# Biosynthesis of nucleotide sugars - Brevundimonas diminuta
KEGG pathway bdm01250
Organism: Brevundimonas diminuta (Prokaryotes > Bacteria > Alphaproteobacteria > Brevundimonas)
Projected from a reference pathway through KEGG orthologs, so not all of it need apply to this organism.
Class: Pathway map

UDP-MurNAc biosynthesis, Fru-6P => UDP-MurNAc (module M00995, complete in this genome):
1. D-Fructose 6-phosphate => D-Glucosamine 6-phosphate. L-Glutamine + D-Fructose 6-phosphate <=> L-Glutamate + D-Glucosamine 6-phosphate (R00768, EC 2.6.1.16). Catalysed by glutamine---fructose-6-phosphate transaminase (isomerizing): glmS (EQG53_03245).
2. D-Glucosamine 6-phosphate => alpha-D-Glucosamine 1-phosphate. alpha-D-Glucosamine 1-phosphate <=> D-Glucosamine 6-phosphate (R02060, EC 5.4.2.10). Catalysed by phosphoglucosamine mutase: EQG53_03240.
3. alpha-D-Glucosamine 1-phosphate => N-Acetyl-alpha-D-glucosamine 1-phosphate. Acetyl-CoA + alpha-D-Glucosamine 1-phosphate <=> CoA + N-Acetyl-alpha-D-glucosamine 1-phosphate (R05332, EC 2.3.1.157). Catalysed by bifunctional UDP-N-acetylglucosamine pyrophosphorylase / glucosamine-1-phosphate N-acetyltransferase: glmU (EQG53_10950).
4. N-Acetyl-alpha-D-glucosamine 1-phosphate => UDP-N-acetyl-alpha-D-glucosamine. UTP + N-Acetyl-alpha-D-glucosamine 1-phosphate <=> Diphosphate + UDP-N-acetyl-alpha-D-glucosamine (R00416, EC 2.7.7.23). Catalysed by bifunctional UDP-N-acetylglucosamine pyrophosphorylase / glucosamine-1-phosphate N-acetyltransferase: glmU.
5. UDP-N-acetyl-alpha-D-glucosamine => UDP-N-acetyl-3-(1-carboxyvinyl)-D-glucosamine. Phosphoenolpyruvate + UDP-N-acetyl-alpha-D-glucosamine <=> UDP-N-acetyl-3-(1-carboxyvinyl)-D-glucosamine + Orthophosphate (R00660, EC 2.5.1.7). Catalysed by UDP-N-acetylglucosamine 1-carboxyvinyltransferase: murA (EQG53_08900).
6. UDP-N-acetyl-3-(1-carboxyvinyl)-D-glucosamine => UDP-N-acetylmuramate. UDP-N-acetylmuramate + NAD+ <=> UDP-N-acetyl-3-(1-carboxyvinyl)-D-glucosamine + NADH + H+ (R03191, EC 1.3.1.98). Catalysed by UDP-N-acetylmuramate dehydrogenase: murB (EQG53_07880). Alternatively: UDP-N-acetylmuramate + NADP+ <=> UDP-N-acetyl-3-(1-carboxyvinyl)-D-glucosamine + NADPH + H+ (R03192, EC 1.3.1.98). Catalysed by UDP-N-acetylmuramate dehydrogenase: murB.

UDP-Glc biosynthesis, Glc => UDP-Glc (module M00549, complete in this genome):
1. alpha-D-Glucose => alpha-D-Glucose 6-phosphate. ATP + alpha-D-Glucose <=> ADP + alpha-D-Glucose 6-phosphate (R01786, EC 2.7.1.2). Catalysed by glucokinase: glk (EQG53_00765).
2. alpha-D-Glucose 6-phosphate => D-Glucose 1-phosphate. D-Glucose 1-phosphate <=> alpha-D-Glucose 6-phosphate (R00959, EC 5.4.2.2). Catalysed by phosphomannomutase / phosphoglucomutase: EQG53_03225.
3. D-Glucose 1-phosphate => UDP-glucose. UTP + D-Glucose 1-phosphate <=> Diphosphate + UDP-glucose (R00289, EC 2.7.7.9). Catalysed by UTP--glucose-1-phosphate uridylyltransferase: galU (EQG53_03250).

GDP-Man biosynthesis, Fru-6P => GDP-Man (module M01000, complete in this genome):
1. D-Fructose 6-phosphate <=> D-Mannose 6-phosphate. D-Mannose 6-phosphate <=> D-Fructose 6-phosphate (R00772, EC 5.3.1.8). Catalysed by mannose-1-phosphate guanylyltransferase / mannose-6-phosphate isomerase: EQG53_06370.
2. D-Mannose 6-phosphate <=> D-Mannose 1-phosphate (R01818, EC 5.4.2.8). Catalysed by phosphomannomutase / phosphoglucomutase: EQG53_03225.
3. D-Mannose 1-phosphate => GDP-mannose. GTP + D-Mannose 1-phosphate <=> Diphosphate + GDP-mannose (R00885, EC 2.7.7.13). Catalysed by mannose-1-phosphate guanylyltransferase / mannose-6-phosphate isomerase: EQG53_06370.

GDP-D-Rha biosynthesis, GDP-Man => GDP-D-Rha (module M01018, complete in this genome):
1. GDP-mannose => GDP-4-dehydro-6-deoxy-D-mannose. GDP-mannose <=> GDP-4-dehydro-6-deoxy-D-mannose + H2O (R00888, EC 4.2.1.47). Catalysed by GDPmannose 4,6-dehydratase: gmd (EQG53_06290).
2. GDP-4-dehydro-6-deoxy-D-mannose => GDP-6-deoxy-D-mannose. GDP-6-deoxy-D-mannose + NAD+ <=> GDP-4-dehydro-6-deoxy-D-mannose + NADH + H+ (R03397, EC 1.1.1.281). Catalysed by GDP-4-dehydro-6-deoxy-D-mannose reductase: EQG53_06295. Alternatively: GDP-6-deoxy-D-mannose + NADP+ <=> GDP-4-dehydro-6-deoxy-D-mannose + NADPH + H+ (R03399, EC 1.1.1.281). Catalysed by GDP-4-dehydro-6-deoxy-D-mannose reductase: EQG53_06295.

UDP-GlcA/GalA biosynthesis, UDP-Glc => UDP-GlcA => UDP-GalA (module M00999, complete in this genome):
1. UDP-glucose => UDP-glucuronate. UDP-glucose + H2O + 2 NAD+ <=> UDP-glucuronate + 2 NADH + 2 H+ (R00286, EC 1.1.1.22). Catalysed by UDPglucose 6-dehydrogenase: EQG53_06380.
2. UDP-glucuronate <=> UDP-D-galacturonate (R01385, EC 5.1.3.6). Catalysed by UDP-glucuronate 4-epimerase: EQG53_04785.

ADP-LDmanHep biosynthesis, sedoheptulose-7P => ADP-LDmanHep (module M00064, partly present):
1. Sedoheptulose 7-phosphate => D-glycero-beta-D-manno-Heptose 7-phosphate. Reaction R05645. No gene is listed for this step.
2. D-glycero-beta-D-manno-Heptose 7-phosphate => D-glycero-beta-D-manno-Heptose 1,7-bisphosphate. ATP + D-glycero-beta-D-manno-Heptose 7-phosphate <=> ADP + D-glycero-beta-D-manno-Heptose 1,7-bisphosphate (R05646, EC 2.7.1.167). Catalysed by D-beta-D-heptose 7-phosphate kinase / D-beta-D-heptose 1-phosphate adenosyltransferase: rfaE2 (EQG53_13855).
3. D-glycero-beta-D-manno-Heptose 1,7-bisphosphate => D-glycero-beta-D-manno-Heptose 1-phosphate. D-glycero-beta-D-manno-Heptose 1,7-bisphosphate + H2O <=> D-glycero-beta-D-manno-Heptose 1-phosphate + Orthophosphate (R05647, EC 3.1.3.82). Catalysed by D-glycero-D-manno-heptose 1,7-bisphosphate phosphatase: EQG53_04370.
4. D-glycero-beta-D-manno-Heptose 1-phosphate => ADP-D-glycero-beta-D-manno-heptose. ATP + D-glycero-beta-D-manno-Heptose 1-phosphate <=> Diphosphate + ADP-D-glycero-beta-D-manno-heptose (R05644, EC 2.7.7.70). Catalysed by D-beta-D-heptose 7-phosphate kinase / D-beta-D-heptose 1-phosphate adenosyltransferase: rfaE2.
5. ADP-D-glycero-beta-D-manno-heptose <=> ADP-L-glycero-beta-D-manno-heptose (R05176, EC 5.1.3.20). Catalysed by ADP-L-glycero-D-manno-heptose 6-epimerase: rfaD (EQG53_13850).

CMP-KDO biosynthesis, ribulose-5P => CMP-KDO (module M00063, partly present):
1. D-Ribulose 5-phosphate => D-Arabinose 5-phosphate. D-Arabinose 5-phosphate <=> D-Ribulose 5-phosphate (R01530, EC 5.3.1.13). Catalysed by arabinose-5-phosphate isomerase: EQG53_06125.
2. D-Arabinose 5-phosphate => 3-Deoxy-D-manno-octulosonate 8-phosphate. 3-Deoxy-D-manno-octulosonate 8-phosphate + Orthophosphate <=> Phosphoenolpyruvate + D-Arabinose 5-phosphate + H2O (R03254, EC 2.5.1.55). Catalysed by 2-dehydro-3-deoxyphosphooctonate aldolase (KDO 8-P synthase): EQG53_13860.
3. 3-Deoxy-D-manno-octulosonate 8-phosphate => 3-Deoxy-D-manno-octulosonate. Reaction R03350. No gene is listed for this step.
4. 3-Deoxy-D-manno-octulosonate => CMP-3-deoxy-D-manno-octulosonate. CTP + 3-Deoxy-D-manno-octulosonate <=> Diphosphate + CMP-3-deoxy-D-manno-octulosonate (R03351, EC 2.7.7.38). Catalysed by 3-deoxy-manno-octulosonate cytidylyltransferase (CMP-KDO synthetase): EQG53_01815.

UDP-MurNAc biosynthesis, anhMurNAc => UDP-MurNAc (module M00996, partly present):
1. 1,6-Anhydro-N-acetyl-beta-muramate => N-Acetylmuramic acid 6-phosphate. ATP + 1,6-Anhydro-N-acetyl-beta-muramate + H2O <=> ADP + N-Acetylmuramic acid 6-phosphate (R12755, EC 2.7.1.170). Catalysed by anhydro-N-acetylmuramic acid kinase: EQG53_11490.
2. N-Acetylmuramic acid 6-phosphate => N-Acetylmuramate. Reaction R11785. No gene is listed for this step.
3. N-Acetylmuramate => N-Acetylmuramic acid alpha-1-phosphate. N-Acetylmuramate + ATP <=> N-Acetylmuramic acid alpha-1-phosphate + ADP (R11024, EC 2.7.1.221). Catalysed by N-acetylmuramate 1-kinase: EQG53_03015.
4. N-Acetylmuramic acid alpha-1-phosphate => UDP-N-acetylmuramate. N-Acetylmuramic acid alpha-1-phosphate + UTP <=> UDP-N-acetylmuramate + Diphosphate (R11025, EC 2.7.7.99). Catalysed by N-acetyl-alpha-D-muramate 1-phosphate uridylyltransferase: EQG53_03020.

Further reactions:
* D-glycero-alpha-D-manno-Heptose 1,7-bisphosphate => D-glycero-alpha-D-manno-Heptose 1-phosphate. D-glycero-alpha-D-manno-Heptose 1,7-bisphosphate + H2O <=> D-glycero-alpha-D-manno-Heptose 1-phosphate + Orthophosphate (R09771, EC 3.1.3.83). Catalysed by D-glycero-D-manno-heptose 1,7-bisphosphate phosphatase: EQG53_04370.
* UDP-glucuronate => UDP-D-xylose. UDP-glucuronate <=> UDP-D-xylose + CO2 (R01384, EC 4.1.1.35). Catalysed by UDP-glucuronate decarboxylase: EQG53_13810.
* dTDP-6-deoxy-beta-L-talose <=> dTDP-L-rhamnose (R10279, EC 5.1.3.25). Catalysed by dTDP-L-rhamnose 4-epimerase: EQG53_13820.
* alpha-D-Glucose 6-phosphate <=> D-Fructose 6-phosphate (R13199, EC 5.3.1.9). Catalysed by glucose-6-phosphate isomerase: EQG53_03595.
* UDP-glucose => UDP-6-sulfoquinovose. UDP-glucose + Sulfite <=> UDP-6-sulfoquinovose + H2O (R05775, EC 3.13.1.1). Catalysed by UDP-sulfoquinovose synthase: EQG53_03255.
* N-Acetyl-D-glucosamine => N-Acetyl-alpha-D-glucosamine 1-phosphate. N-Acetyl-D-glucosamine + ATP <=> N-Acetyl-alpha-D-glucosamine 1-phosphate + ADP (R08968, EC 2.7.1.162, 2.7.1.-). Catalysed by N-acetylmuramate 1-kinase: EQG53_03015.
* D-Fructose => D-Fructose 6-phosphate. ATP + D-Fructose <=> ADP + D-Fructose 6-phosphate (R00760, EC 2.7.1.4). Catalysed by fructokinase: EQG53_16735.

Modules complete in this genome:
* UDP-Glc biosynthesis, Glc => UDP-Glc (M00549)
* UDP-GlcNAc biosynthesis, prokaryotes, Fru-6P => UDP-GlcNAc (M00909)
* UDP-MurNAc biosynthesis, Fru-6P => UDP-MurNAc (M00995)
* UDP-GlcA/GalA biosynthesis, UDP-Glc => UDP-GlcA => UDP-GalA (M00999)
* GDP-Man biosynthesis, Fru-6P => GDP-Man (M01000)
* GDP-D-Rha biosynthesis, GDP-Man => GDP-D-Rha (M01018)
